One subsystem of AGORA2 Bacteroides fragilis HMW 615, a genome-scale metabolic model of Bacteroides fragilis HMW 615, version 2.01: 3 reactions and 5 genes.

1. 3-cyano-L-alanine carboxy-lyase (3-aminopropiononitrile-forming)
   L-3-Cyanoalanine + 2 H+ <=> 3-Aminopropiononitrile + CO2  (cytosol)
   Genes: WP_032534652.1

2. Cyanoglycoside glucohydrolase
   Cyanoglucoside + H2O <=> Cyanohydrin + D-glucose  (cytosol)
   Genes: WP_005817025.1 or WP_032496660.1 or HMPREF1204_RS04325

3. (Z)-phenylacetaldehyde-oxime hydro-lyase
   (Z)-Phenylacetaldehyde oxime <=> Benzyl cyanide + H2O  (cytosol)
   Genes: HMPREF1204_RS19635

Genes: WP_032534652.1, WP_005817025.1, WP_032496660.1, HMPREF1204_RS04325, HMPREF1204_RS19635

Subsystem: Cyanoamino acid metabolism